Organism: Homo sapiens
Category: Metabolic

## Summary
A triglyceride (TG, triacylglycerol, TAG, or triacylglyceride) is an ester derived from glycerol and three fatty acids. Triglycerides are the main constituents of body fat in humans and other animals, as well as vegetable fat. They are also present in the blood to enable the bidirectional transference of adipose fat and blood glucose from the liver, and are a major component of human skin oils. (Wikipedia) De novo biosynthesis of triglycerides is also known as the phosphatidic acid pathway, and it is mainly associated with the liver and adipose tissue. All membrane-localized enzymes are coloured dark green in the image. First, dihydroxyacetone phosphate (or glycerone phosphate) from glycolysis is used by the cytosolic enzyme glycerol-3-phosphate dehydrogenase [NAD(+)] to synthesize sn-glycerol 3-phosphate. Second, the mitochondrial outer membrane enzyme glycerol-3-phosphate acyltransferase esterifies an acyl-group to the sn-1 position of sn-glycerol 3-phosphate to form 1-acyl-sn-glycerol 3-phosphate (lysophosphatidic acid or LPA). The next three steps are localized to the endoplasmic reticulum membrane. The enzyme 1-acyl-sn-glycerol-3-phosphate acyltransferase converts LPA into phosphatidic acid (1,2-diacyl-sn-glycerol 3-phosphate) by esterifying an acyl-group to the sn-2 position of the glycerol backbone. Next, magnesium-dependent phosphatidate phosphatase catalyzes the conversion of phosphatidic acid into diacylglycerol. Last, the enzyme diacylglycerol O-acyltransferase synthesizes triacylglycerol from diacylglycerol and a fatty acyl-CoA.

## Proteins
Glycerol-3-phosphate acyltransferase 1, mitochondrial (GPAM, Q9HCL2); Glycerol-3-phosphate dehydrogenase [NAD(+)], cytoplasmic (GPD1, P21695); 1-acyl-sn-glycerol-3-phosphate acyltransferase alpha (AGPAT1, Q99943); Diacylglycerol O-acyltransferase 1 (DGAT1, O75907); Phosphatidate phosphatase LPIN1 (LPIN1, Q14693)

## Metabolites
Coenzyme A; DG(15:0/18:0/0:0); Dihydroxyacetone phosphate; Glycerol 3-phosphate; Hydrogen Ion; LPA(15:0/0:0); NAD; NADH; PA(15:0/18:0); Pentadecanoyl-CoA; Phosphate; Stearidonoyl-CoA; Stearoyl-CoA; TG(15:0/18:0/18:4(6Z,9Z,12Z,15Z)); Water

## Steps
1. NADH + Dihydroxyacetone phosphate + Hydrogen Ion => NAD + Glycerol 3-phosphate; catalysed by Glycerol-3-phosphate dehydrogenase [NAD(+)], cytoplasmic (GPD1)
2. Pentadecanoyl-CoA + Glycerol 3-phosphate => Coenzyme A + LPA(15:0/0:0); catalysed by Glycerol-3-phosphate acyltransferase 1, mitochondrial (GPAM)
3. Stearoyl-CoA + LPA(15:0/0:0) => Coenzyme A + PA(15:0/18:0); catalysed by 1-acyl-sn-glycerol-3-phosphate acyltransferase alpha (AGPAT1)
4. PA(15:0/18:0) + Water => DG(15:0/18:0/0:0) + Phosphate; catalysed by Phosphatidate phosphatase LPIN1 (LPIN1)
5. DG(15:0/18:0/0:0) + Stearidonoyl-CoA => Coenzyme A + TG(15:0/18:0/18:4(6Z,9Z,12Z,15Z)); catalysed by Diacylglycerol O-acyltransferase 1 (DGAT1)

## Linked pathways
Glycolysis via Dihydroxyacetone phosphate

## References
PMID 18238778, PMID 21873652, PMID 16214399, PMID 8944226, PMID 24549054, PMID 7772607, PMID 14702039, PMID 17974005

Pathway: De Novo Triacylglycerol Biosynthesis TG(15:0/18:0/18:4(6Z,9Z,12Z,15Z)) (SMP0017019, PW017894)